One subsystem of Lactobacillus plantarum strain 80 (Tjmoutinho/Lactobacillus), a genome-scale metabolic model of Lactiplantibacillus plantarum: 3 reactions and 2 genes.
The model file names no subsystems; reactions are grouped by the subsystem or pathway that their identifiers have in BiGG, VMH, KEGG or MetaCyc, so a group may be only a fragment of its pathway.

- H2O + GTP => Formate + H+ + 7,8-Dihydroneopterin 3'-triphosphate in the cytosol. GTP 7,8-8,9-dihydrolase (EC 3.5.4.16), encoded by 1590_._157_._peg_._2627 or 1590_._157_._peg_._2484.
- 1-4-Dihydroxy-2-naphthoate + Farnesylfarnesylgeraniol => CO2 + PPi + 2-Demethylmenaquinol 8 in the cytosol. 1,4-dihydroxy-2-naphthoate octaprenyltransferase (EC 2.5.1.74), no gene assigned.
- S-Adenosyl-L-methionine + 2-Demethylmenaquinol 8 => S-Adenosyl-homocysteine + H+ + Menaquinol 8 in the cytosol. S-adenosylmethione:2-demthylmenaquinole methyltransferase (menaquinone 8) (EC 2.1.1.163), no gene assigned.

Genes: 1590_._157_._peg_._2627, 1590_._157_._peg_._2484

Subsystem: superpathway of chorismate metabolism